Pathway: Sulfur cycle - Bacillus anthracis Ames Ancestor
KEGG pathway bar01320
Organism: Bacillus anthracis Ames Ancestor (Prokaryotes > Bacteria > Bacilli > Bacillus)
Genes are placed on KEGG's reference pathway by orthology. The organism may not use every step.
Class: Pathway map

Sulfur is one of the six most common chemical elements CHNOPS that constitute living organisms. This map shows a biogeochemical cycle of sulfur compounds and how different microorganisms are responsible for chemical transformations under different environments including atmospheric, hydrospheric and lithospheric environments. Details of chemical reactions and responsible enzymes are shown in map00920 for Sulfur metabolism. Here chemical transformations are represented by KEGG modules, including sulfur reduction from elemental sulfur to hydrogen sulfide by sulfur-reducing bacteria and archaea, sulfide oxidation from hydrogen sulfide to elemental sulfur by sulfur-oxidizing phototrophs, sulfur oxidataion from thiosulfate to sulfate by sulfur-oxidizing chemotrophs, dissimilatory sulfate reduction by sulfate-reducing bacteria and archaea, and assimilatory sulfate reduction by both prokaryotes and eukaryotes excluding animals.

## Assimilatory sulfate reduction, sulfate => H2S (module M00176, partly present)
1) Sulfate => Adenylyl sulfate. ATP + Sulfate <=> Diphosphate + Adenylyl sulfate (R00529, EC 2.7.7.4). Catalysed by sulfate adenylyltransferase: sat (GBAA_1441).
2) Adenylyl sulfate => 3'-Phosphoadenylyl sulfate. ATP + Adenylyl sulfate <=> ADP + 3'-Phosphoadenylyl sulfate (R00509, EC 2.7.1.25). Catalysed by adenylylsulfate kinase: cysC (GBAA_1442).
3) 3'-Phosphoadenylyl sulfate => Sulfite. Thioredoxin + 3'-Phosphoadenylyl sulfate <=> Thioredoxin disulfide + Sulfite + Adenosine 3',5'-bisphosphate (R02021, EC 1.8.4.8). Catalysed by phosphoadenosine phosphosulfate reductase: cysH (GBAA_1440).
4) Sulfite => Hydrogen sulfide. Hydrogen sulfide + 3 NADP+ + 3 H2O <=> Sulfite + 3 NADPH + 3 H+ (R00858, EC 1.8.1.2). Catalysed by sulfite reductase (NADPH) flavoprotein alpha-component: GBAA_5006.

## Further reactions
- Hydrogen sulfide => L-Cysteine. O-Acetyl-L-serine + Hydrogen sulfide <=> L-Cysteine + Acetate (R00897, EC 2.5.1.47). Catalysed by cysteine synthase: cysK1 (GBAA_0067), cysK2 (GBAA_1831).

## Other genes on the map
- GBAA_0167: conserved hypothetical protein [K16937; EC 1.8.5.2]
- GBAA_4578: conserved hypothetical protein [K16937; EC 1.8.5.2]

## Modules complete in this genome
- Cysteine biosynthesis, serine => cysteine (M00021)
